# Sesquiterpenoid and triterpenoid biosynthesis - Trichoderma reesei QM6a
KEGG pathway tre00909
Organism: Trichoderma reesei QM6a (Eukaryotes > Fungi > Ascomycetes > Sordariomycetes)
Projected from a reference pathway through KEGG orthologs, so not all of it need apply to this organism.
Class: Metabolism > Metabolism of terpenoids and polyketides

Sesquiterpenoids (C15 terpenoids) are a group of terpenoids consisting of three isoprene units. They are derive from farnesyl diphosphate (FPP) and can be cyclized to produce various skeletal structures. Sesquiterpenoid biosynthesis begins with the loss of diphosphate from FPP under the action of sesquiterpene synthesis enzymes, generating an allylic cation that is highly susceptible to intramolecular attacks. Cyclization of the farnesyl cation may take place onto either of the remaining double bonds with the result that 6-, 10-, or 11-membered rings may be formed. Many sesquiterpenoids have been isolated from plants, fungi, marine organisms, and Streptomyces species. This map shows a few examples of acyclic and cyclic sesquiterpenoids.

Reactions:
trans,trans-Farnesyl diphosphate => Presqualene diphosphate. 2 trans,trans-Farnesyl diphosphate <=> Diphosphate + Presqualene diphosphate (R00702, EC 2.5.1.21). Catalysed by farnesyl-diphosphate farnesyltransferase: TRIREDRAFT_122653.
Presqualene diphosphate => Squalene. Presqualene diphosphate + NADPH + H+ <=> Diphosphate + Squalene + NADP+ (R02872, EC 2.5.1.21). Catalysed by farnesyl-diphosphate farnesyltransferase: TRIREDRAFT_122653.
Squalene => (S)-2,3-Epoxysqualene. Squalene + Oxygen + [Reduced NADPH---hemoprotein reductase] <=> (S)-2,3-Epoxysqualene + [Oxidized NADPH---hemoprotein reductase] + H2O (R02874, EC 1.14.14.17). Catalysed by squalene monooxygenase: TRIREDRAFT_121230.

Compounds on the reference map, across all species:
trans,trans-Farnesyl diphosphate; Squalene; (S)-2,3-Epoxysqualene; (2E,6E)-Farnesol; Pentalenene; Trichodiene; Aristolochene; (2Z,6E)-Farnesol; Presqualene diphosphate; 2-trans,6-trans-Farnesal; PR-toxin; Nivalenol; Tetrahymanol; Diplopterol; Diploptene; delta-Cadinene; Gossypol; alpha-Amyrin; beta-Amyrin; Lupeol; Taraxerol; Costunolide; Capsidiol; beta-Caryophyllene; alpha-Farnesene; beta-Farnesene; Germacrene B; Humulene; Longifolene; Nerolidol; beta-Selinene; Solavetivone; Vetispiradiene; Amorpha-4,11-diene; (+)-Germacrene A; (-)-Germacrene D; (1E,4S,5E,7R)-Germacra-1(10),5-dien-11-ol; (+)-epi-Isozizaene; Geosmin; (S)-beta-Bisabolene; gamma-Bisabolene; gamma-Humulene; (+)-Valencene; (5S)-Albaflavenol; Albaflavenone; (5R)-Albaflavenol; 8-epi-Cedrol; Germacra-1(10),4,11(13)-trien-12-ol; Germacrene A acid; 5-Epiaristolochene; Solavetivol; 24-Hydroxy-beta-amyrin; (+)-alpha-Santalene; (+)-alpha-Barbatene; (+)-delta-Selinene; (3R,6E)-Nerolidol; Germacrene C; (E)-gamma-Bisabolene; (E)-alpha-Bisabolene; (S)-beta-Macrocarpene; cis-Muurola-3,5-diene; Patchoulol; Isomultiflorenol; Cucurbitadienol; Protostadienol; Arabidiol; Dammarenediol-II; Thalianol; Germanicol; Dammara-20,24-diene; Camelliol C; Lupan-3beta,20-diol; (+)-beta-Chamigrene; Parkeol; Pentalen-13-al; (+)-beta-Caryophyllene; (+)-Caryolan-1-ol; 7-epi-alpha-Selinene; 5-epi-alpha-Selinene; Avermitilol; Achilleol B; alpha-seco-Amyrin; Marneral; beta-seco-Amyrin; Tirucalla-7,24-dien-3beta-ol; Baruol; (E)-2-epi-beta-Caryophyllene; (+)-epi-alpha-Bisabolol; (+)-Thujopsene

Related pathways:
Steroid biosynthesis; Terpenoid backbone biosynthesis
